Histidine metabolism - Klebsiella pneumoniae 30660/NJST258_1
KEGG pathway kpa00340
Organism: Klebsiella pneumoniae 30660/NJST258_1 (Prokaryotes > Bacteria > Enterobacteria > Klebsiella)
Derived from the reference map by orthology, which does not show that the pathway is active here.
Class: Metabolism > Amino acid metabolism

Histidine biosynthesis, PRPP => histidine (module M00026, complete in this genome):
1) 5-Phospho-alpha-D-ribose 1-diphosphate <=> 1-(5-Phospho-D-ribosyl)-ATP. 1-(5-Phospho-D-ribosyl)-ATP + Diphosphate <=> ATP + 5-Phospho-alpha-D-ribose 1-diphosphate (R01071, EC 2.4.2.17). Catalysed by ATP phosphoribosyltransferase: KPNJ1_01897.
2) 1-(5-Phospho-D-ribosyl)-ATP => Phosphoribosyl-AMP. 1-(5-Phospho-D-ribosyl)-ATP + H2O <=> Phosphoribosyl-AMP + Diphosphate (R04035, EC 3.6.1.31). Catalysed by phosphoribosyl-AMP cyclohydrolase / phosphoribosyl-ATP pyrophosphohydrolase: KPNJ1_01890.
3) Phosphoribosyl-AMP => 5-(5-Phospho-D-ribosylaminoformimino)-1-(5-phosphoribosyl)-imidazole-4-carboxamide. Phosphoribosyl-AMP + H2O <=> 5-(5-Phospho-D-ribosylaminoformimino)-1-(5-phosphoribosyl)-imidazole-4-carboxamide (R04037, EC 3.5.4.19). Catalysed by phosphoribosyl-AMP cyclohydrolase / phosphoribosyl-ATP pyrophosphohydrolase: KPNJ1_01890.
4) 5-(5-Phospho-D-ribosylaminoformimino)-1-(5-phosphoribosyl)-imidazole-4-carboxamide <=> N-(5'-Phospho-D-1'-ribulosylformimino)-5-amino-1-(5''-phospho-D-ribosyl)-4-imidazolecarboxamide (R04640, EC 5.3.1.16). Catalysed by phosphoribosylformimino-5-aminoimidazole carboxamide ribotide isomerase: KPNJ1_01892.
5) N-(5'-Phospho-D-1'-ribulosylformimino)-5-amino-1-(5''-phospho-D-ribosyl)-4-imidazolecarboxamide => D-erythro-1-(Imidazol-4-yl)glycerol 3-phosphate. N-(5'-Phospho-D-1'-ribulosylformimino)-5-amino-1-(5''-phospho-D-ribosyl)-4-imidazolecarboxamide + L-Glutamine <=> D-erythro-1-(Imidazol-4-yl)glycerol 3-phosphate + 1-(5'-Phosphoribosyl)-5-amino-4-imidazolecarboxamide + L-Glutamate (R04558, EC 4.3.2.10). Catalysed by imidazole glycerol-phosphate synthase subunit HisF: KPNJ1_01891; imidazole glycerol-phosphate synthase subunit HisH: KPNJ1_01893.
6) D-erythro-1-(Imidazol-4-yl)glycerol 3-phosphate => 3-(Imidazol-4-yl)-2-oxopropyl phosphate. D-erythro-1-(Imidazol-4-yl)glycerol 3-phosphate <=> 3-(Imidazol-4-yl)-2-oxopropyl phosphate + H2O (R03457, EC 4.2.1.19). Catalysed by imidazoleglycerol-phosphate dehydratase / histidinol-phosphatase: KPNJ1_01894.
7) 3-(Imidazol-4-yl)-2-oxopropyl phosphate <=> L-Histidinol phosphate. L-Histidinol phosphate + 2-Oxoglutarate <=> 3-(Imidazol-4-yl)-2-oxopropyl phosphate + L-Glutamate (R03243, EC 2.6.1.9). Catalysed by histidinol-phosphate aminotransferase: KPNJ1_01895.
8) L-Histidinol phosphate => L-Histidinol. L-Histidinol phosphate + H2O <=> L-Histidinol + Orthophosphate (R03013, EC 3.1.3.15). Catalysed by imidazoleglycerol-phosphate dehydratase / histidinol-phosphatase: KPNJ1_01894.
9) L-Histidinol => L-Histidinal. L-Histidinol + NAD+ <=> L-Histidinal + NADH + H+ (R03012, EC 1.1.1.23). Catalysed by histidinol dehydrogenase: KPNJ1_01896.
10) L-Histidinal => L-Histidine. L-Histidinal + H2O + NAD+ <=> L-Histidine + NADH + H+ (R01163, EC 1.1.1.23). Catalysed by histidinol dehydrogenase: KPNJ1_01896.

Histidine degradation, histidine => N-formiminoglutamate => glutamate (module M00045, complete in this genome):
1) L-Histidine => Urocanate. L-Histidine <=> Urocanate + Ammonia (R01168, EC 4.3.1.3). Catalysed by histidine ammonia-lyase: KPNJ1_03793.
2) Urocanate => 4-Imidazolone-5-propanoate. 4-Imidazolone-5-propanoate <=> Urocanate + H2O (R02914, EC 4.2.1.49). Catalysed by urocanate hydratase: KPNJ1_03794.
3) 4-Imidazolone-5-propanoate => N-Formimino-L-glutamate. 4-Imidazolone-5-propanoate + H2O <=> N-Formimino-L-glutamate (R02288, EC 3.5.2.7). Catalysed by imidazolonepropionase: KPNJ1_03797.
4) N-Formimino-L-glutamate => N-Formyl-L-glutamate. Reaction R02286. No gene is listed for this step.
5) N-Formyl-L-glutamate => L-Glutamate. Reaction R00525. No gene is listed for this step.
  Alternative to steps 4-5: N-Formimino-L-glutamate => L-Glutamate. N-Formimino-L-glutamate + H2O <=> L-Glutamate + Formamide (R02285, EC 3.5.3.8). Catalysed by formiminoglutamase: KPNJ1_03796.

Modules complete in this genome:
  Histidine biosynthesis, PRPP => histidine (M00026)
  Histidine degradation, histidine => N-formiminoglutamate => glutamate (M00045)
